1319815.3 (emmamglass/ProbioticsAndWomensHealth): D-Alanine metabolism
Organism: Cetobacterium somerae ATCC BAA-474
3 reactions and 4 genes.
The model file names no subsystems; reactions are grouped by the subsystem or pathway that their identifiers have in BiGG, VMH, KEGG or MetaCyc, so a group may be only a fragment of its pathway.
Identifiers like fva:FV113G1_20700 are KEGG genes, often of other species, which seem to stand in for this genome's matching genes.

1. ALAR (rxn38030_c), EC 5.1.1.1
   L-Alanine <-> D-Alanine  (cytosol)
   Genes: fva:FV113G1_20700 or ful:C4N20_02845

2. ALAALAr (rxn38070_c), EC 6.3.2.4
   ATP + 2 D-Alanine -> ADP + Phosphate + H+ + Ala-Ala  (cytosol)
   Genes: ipo:Ilyop_1852

3. D-Alanine:poly(ribitol phosphate) ligase (AMP-forming) (rxn06227_c), EC 6.1.1.13
   (Ribitol phosphate)n + ATP + D-Alanine <-> O-D-Alanyl-poly(ribitol phosphate) + PPi + AMP + H+  (cytosol)
   Genes: clb:Clo1100_0885